P_copri_DSM18205 (cumbof/muODE): N10-formyl-tetrahydrofolate biosynthesis
Organism: an organism or community that the file does not name
16 reactions and 7 genes.

1. 5-Methyltetrahydrofolate:L-homocysteine S-methyltransferase, EC 2.1.1.13
   Homocysteine + 5-Methyltetrahydrofolate => L-Methionine + Tetrahydrofolate  (cytosol)
   Genes: NZ_GG662007_1_103

2. 5,6,7,8-Tetrahydrofolate:NAD+ oxidoreductase, EC 1.5.1.3
   NAD + Tetrahydrofolate <=> H+ + NADH + Dihydrofolate  (cytosol)
   Genes: NZ_GG662006_1_10 or NZ_GG662007_1_297

3. 5,6,7,8-Tetrahydrofolate:NADP+ oxidoreductase, EC 1.5.1.3
   NADP + Tetrahydrofolate <=> H+ + NADPH + Dihydrofolate  (cytosol)
   Genes: NZ_GG662006_1_10 or NZ_GG662007_1_297

4. Dihydrofolate:NAD+ oxidoreductase, EC 1.5.1.3
   NAD + Dihydrofolate <=> H+ + NADH + Folate  (cytosol)
   Genes: NZ_GG662006_1_10 or NZ_GG662007_1_297

5. Dihydrofolate:NADP+ oxidoreductase, EC 1.5.1.3
   H+ + NADPH + Folate => NADP + Dihydrofolate  (cytosol)
   Genes: NZ_GG662006_1_10 or NZ_GG662007_1_297

6. 5,6,7,8-tetrahydrofolate:NADP+ oxidoreductase, EC 1.5.1.3
   2 H+ + 2 NADPH + Folate => 2 NADP + Tetrahydrofolate  (cytosol)
   Genes: NZ_GG662006_1_10 or NZ_GG662007_1_297

7. 5,10-Methylenetetrahydrofolate:glycine hydroxymethyltransferase, EC 2.1.2.1
   H2O + Glycine + 5-10-Methylenetetrahydrofolate <=> L-Serine + Tetrahydrofolate  (cytosol)
   Genes: NZ_GG662010_1_178

8. 5,10-methylenetetrahydromethanopterin:glycine hydroxymethyltransferase, EC 2.1.2.1
   L-Serine + H4MPT => H2O + Glycine + 5,10-Methylenetetrahydromethanopterin  (cytosol)
   Genes: NZ_GG662010_1_178 Closed in the default model.

9. glycine synthase, EC 1.4.4.2
   NAD + Glycine + Tetrahydrofolate => CO2 + NH3 + NADH + 5-10-Methylenetetrahydrofolate  (cytosol)
   Genes: NZ_GG662010_1_175

10. 5,10-methylenetetrahydrofolate:NADP+ oxidoreductase, EC 1.5.1.5
   NADP + 5-10-Methylenetetrahydrofolate <=> NADPH + 5-10-Methenyltetrahydrofolate  (cytosol)
   Genes: NZ_GG662014_1_569

11. 5,10-Methenyltetrahydrofolate 5-hydrolase(decyclizing), EC 3.5.4.9
   H2O + 5-10-Methenyltetrahydrofolate <=> H+ + 10-Formyltetrahydrofolate  (cytosol)
   Genes: NZ_GG662014_1_569

12. 5,10-Methylenetetrahydrofolate:dUMP C-methyltransferase, EC 2.1.1.45
   5-10-Methylenetetrahydrofolate + dUMP => Dihydrofolate + dTMP  (cytosol)
   Genes: NZ_GG662007_1_298

13. TMDSf, EC 2.1.1.45
   5-10-Methylenetetrahydrofolate + dUMP + FMNH2 <=> H+ + FMN + Tetrahydrofolate + dTMP  (cytosol)
   Genes: NZ_GG662007_1_298

14. 5,6,7,8-Tetrahydrofolate:NAD+ oxidoreductase, EC 1.5.1.3
   2 H+ + 2 NADH + Folate => 2 NAD + Tetrahydrofolate  (cytosol)
   Genes: NZ_GG662006_1_10 or NZ_GG662007_1_297

15. 5-Formyltetrahydrofolate cyclo-ligase (ADP-forming), EC 6.3.3.2
   ATP + 5-Formyltetrahydrofolate => Phosphate + ADP + 5-10-Methenyltetrahydrofolate  (cytosol)

16. 5-methyltetrahydropteroyltri-L-glutamate:L-selenohomocysteine Se-methyltransferase, EC 2.1.1.13
   5-Methyltetrahydropteroyltri-L-glutamate + Selenohomocysteine <=> Tetrahydropteroyltri-L-glutamate + Selenomethionine  (cytosol)
   Genes: NZ_GG662007_1_103

Genes: NZ_GG662006_1_10, NZ_GG662007_1_297, NZ_GG662010_1_178, NZ_GG662007_1_103, NZ_GG662014_1_569, NZ_GG662010_1_175, NZ_GG662007_1_298